AGORA 1.03 Parabacteroides johnsonii DSM 18315: Nucleotide salvage pathway
Organism: Parabacteroides johnsonii DSM 18315
3 reactions and 2 genes.

1. Guanine Phosphoribosyltransferase, EC 2.4.2.22, 2.4.2.7, 2.4.2.8
   Guanine + 5-Phospho-alpha-D-ribose 1-diphosphate -> GMP + Diphosphate  (cytosol)
   Genes: 537006.5.peg.2464

2. Hypoxanthine Phosphoribosyltransferase (Hypoxanthine), EC 2.4.2.8
   Hypoxanthine + 5-Phospho-alpha-D-ribose 1-diphosphate -> IMP + Diphosphate  (cytosol)
   Genes: 537006.5.peg.2464

3. uracil phosphoribosyltransferase, EC 2.4.2.9
   5-Phospho-alpha-D-ribose 1-diphosphate + uracil -> Diphosphate + UMP  (cytosol)
   Genes: 537006.5.peg.912

Genes: 537006.5.peg.2464, 537006.5.peg.912